Peptidoglycan biosynthesis in Bifidobacterium bifidum PRL2010
Subsystem of KBase model GCF_000165905.1, a genome-scale metabolic model of Bifidobacterium bifidum PRL2010. It holds 7 reactions and 5 genes.
The model file names no subsystems; reactions are grouped by the subsystem or pathway that their identifiers have in BiGG, VMH, KEGG or MetaCyc, so a group may be only a fragment of its pathway.

reaction | equation | compartment | EC | gene rule | PMID
rxn03901_c0: Undecaprenyl-diphosphate phosphohydrolase | H2O + Bactoprenyl diphosphate => Phosphate + 2 H+ + Undecaprenylphosphate | cytosol | 3.6.1.27 | BBPR_1024 | -
rxn03903_c0: UDPMurAc(oyl-L-Ala-D-gamma-Glu-L-Lys-D-Ala-D-Ala):undecaprenyl-phosphate phospho-N-acetylmuramoyl-pentapeptide-transferase | Undecaprenylphosphate + UDPMurAc(oyl-L-Ala-D-gamma-Glu-L-Lys-D-Ala-D-Ala) <=> UMP + MurAc(oyl-L-Ala-D-gamma-Glu-L-Lys-D-Ala-D-Ala)-diphospho- undecaprenol | cytosol | 2.7.8.13 | BBPR_0553 | -
rxn03904_c0: UDP-N-acetylmuramoyl-L-alanyl-gamma-D-glutamyl-meso-2,6-diaminopimeloyl-D-alanyl-D-alanine:undecaprenyl-phosphate phospho-N-acetylmuramoyl-pentapeptide-transferase | Undecaprenylphosphate + UDP-N-acetylmuramoyl-L-alanyl-D-glutamyl-6-carboxy-L-lysyl-D-alanyl- D-alanine <=> UMP + Undecaprenyl-diphospho-N-acetylmuramoyl-L-alanyl-D-glutamyl-meso-2-6-diaminopimeloyl-D-alanyl-D-alanine | cytosol | 2.7.8.13 | BBPR_0553 | -
rxn03408_c0: UDP-N-acetyl-D-glucosamine:undecaprenyl-diphospho-N-acetylmuramoyl-L-alanyl-gamma-D-glutamyl-meso-2,6-diaminopimeloyl-D-alanyl-D-alanine 4-beta-N-acetylglucosaminlytransferase | UDP-N-acetylglucosamine + Undecaprenyl-diphospho-N-acetylmuramoyl-L-alanyl-D-glutamyl-meso-2-6-diaminopimeloyl-D-alanyl-D-alanine <=> UDP + Undecaprenyl-diphospho-N-acetylmuramoyl--N-acetylglucosamine-L-ala-D-glu-meso-2-6-diaminopimeloyl-D-ala-D-ala | cytosol | 2.4.1.227 | BBPR_0556 | -
rxn03409_c0: Undecaprenyl-diphospho-N-acetylmuramoyl-(N-acetylglucosamine)- | ATP + NH3 + Undecaprenyl-diphospho-N-acetylmuramoyl--N-acetylglucosamine-L-ala-D-glu-meso-2-6-diaminopimeloyl-D-ala-D-ala => ADP + Phosphate + H+ + Undecaprenyl-diphospho-N-acetylmuramoyl-(N-acetylglucosamine)-L-alanyl-D-glutaminyl-meso-2,6-diaminopimeloyl-D-alanyl-D-alanine | cytosol | 6.3.1.2 | BBPR_0531 and BBPR_0688 | -
rxn03933_c0: UDP-N-acetyl-D-glucosamine:N-acetyl-alpha-D-muramyl(oyl-L-Ala-gamma-D-Glu-L-Lys-D-Ala-D-Ala)-diphosphoundecaprenol 4-beta-N-acetylglucosaminlytransferase | UDP-N-acetylglucosamine + MurAc(oyl-L-Ala-D-gamma-Glu-L-Lys-D-Ala-D-Ala)-diphospho- undecaprenol <=> UDP + Undecaprenyl-diphospho-N-acetylmuramoyl-(N-acetylglucosamine)-L-alanyl-gamma-D-glutamyl-L-lysyl-D-alanyl-D-alanine | cytosol | 2.4.1.227 | BBPR_0556 | -
rxn03407_c0: Undecaprenyl-diphospho-N-acetylmuramoyl-(N-acetylglucosamine)-L-alanyl-gamma-D-glutamyl-L-lysyl-D-alanyl-D-alanine:ammonia ligase (ADP-forming) | ATP + NH3 + Undecaprenyl-diphospho-N-acetylmuramoyl-(N-acetylglucosamine)-L-alanyl-gamma-D-glutamyl-L-lysyl-D-alanyl-D-alanine => ADP + Phosphate + H+ + Undecaprenyl-diphospho-N-acetylmuramoyl-(N-acetylglucosamine)-L-alanyl-D-isoglutaminyl-L-lysyl-D-alanyl-D-alanine | cytosol | 6.3.5.- | BBPR_0531 and BBPR_0688 | -